# Cardiolipin Biosynthesis CL(16:0/i-16:0/i-16:0/25:0) (SMP0208650)

Organism: Homo sapiens
Category: Metabolite Pathway / Metabolic

## Description
Cardiolipin (CL) is an important component of the inner mitochondrial membrane where it constitutes about 20% of the total lipid composition. It is essential for the optimal function of numerous enzymes that are involved in mitochondrial energy metabolism (Wikipedia). Cardiolipin biosynthesis occurs mainly in the mitochondria, but there also exists an alternative synthesis route for CDP-diacylglycerol that takes place in the endoplasmic reticulum. This second route may supplement this pathway. All membrane-localized enzymes are coloured dark green in the image. First, dihydroxyacetone phosphate (or glycerone phosphate) from glycolysis is used by the cytosolic enzyme glycerol-3-phosphate dehydrogenase [NAD(+)] to synthesize sn-glycerol 3-phosphate. Second, the mitochondrial outer membrane enzyme glycerol-3-phosphate acyltransferase esterifies an acyl-group to the sn-1 position of sn-glycerol 3-phosphate to form 1-acyl-sn-glycerol 3-phosphate (lysophosphatidic acid or LPA). Third, the enzyme 1-acyl-sn-glycerol-3-phosphate acyltransferase converts LPA into phosphatidic acid (PA or 1,2-diacyl-sn-glycerol 3-phosphate) by esterifying an acyl-group to the sn-2 position of the glycerol backbone. PA is then transferred to the inner mitochondrial membrane to continue cardiolipin synthesis. Fourth, magnesium-dependent phosphatidate cytidylyltransferase catalyzes the conversion of PA into CDP-diacylglycerol. Fifth, CDP-diacylglycerol--glycerol-3-phosphate 3-phosphatidyltransferase synthesizes phosphatidylglycerophosphate (PGP). Sixth, phosphatidylglycerophosphatase and protein-tyrosine phosphatase dephosphorylates PGP to form phosphatidylglycerol (PG). Last, cardiolipin synthase catalyzes the synthesis of cardiolipin by transferring a phosphatidyl group from a second CDP-diacylglycerol to PG. It requires a divalent metal cation cofactor.

## References
PMID 16678169, PMID 21173190, PMID 22409430, PMID 16460752, PMID 24549054, PMID 7772607, PMID 14702039, PMID 17974005